One subsystem of The Consensus Genome-Scale Metabolic Model of Yeast (hongzhonglu/digital_cell_course), a genome-scale metabolic model of Saccharomyces cerevisiae S288C: 325 reactions and 21 genes (part 2 of 3).

118. MLCL (2-16:1, 3-16:0, 4-16:1):PC (1-16:0, 2-16:1) acyltransferase, mitochondrial membrane, EC 2.3.1.23
   monolysocardiolipin (2-16:1, 3-16:0, 4-16:1) + phosphatidylcholine (1-16:0, 2-16:1) <=> cardiolipin (1-16:1, 2-16:1, 3-16:0, 4-16:1) + 1-acylglycerophosphocholine (16:0)  (mitochondrial membrane)
   Genes: TAZ1
   Evidence: PMID 22345606

119. MLCL (2-16:1, 3-16:0, 4-16:1):PC (1-16:1, 2-16:1) acyltransferase, mitochondrial membrane, EC 2.3.1.23
   monolysocardiolipin (2-16:1, 3-16:0, 4-16:1) + phosphatidylcholine (1-16:1, 2-16:1) <=> cardiolipin (1-16:1, 2-16:1, 3-16:0, 4-16:1) + 1-acylglycerophosphocholine (16:1)  (mitochondrial membrane)
   Genes: TAZ1
   Evidence: PMID 22345606

120. MLCL (2-16:1, 3-16:1, 4-16:1):PC (1-16:1, 2-18:1) acyltransferase, mitochondrial membrane, EC 2.3.1.23
   monolysocardiolipin (2-16:1, 3-16:1, 4-16:1) + phosphatidylcholine (1-16:1, 2-18:1) <=> cardiolipin (1-18:1, 2-16:1, 3-16:1, 4-16:1) + 1-acylglycerophosphocholine (16:1)  (mitochondrial membrane)
   Genes: TAZ1
   Evidence: PMID 22345606

121. MLCL (2-16:1, 3-16:1, 4-16:1):PC (1-16:0, 2-18:1) acyltransferase, mitochondrial membrane, EC 2.3.1.23
   monolysocardiolipin (2-16:1, 3-16:1, 4-16:1) + phosphatidylcholine (1-16:0, 2-18:1) <=> cardiolipin (1-18:1, 2-16:1, 3-16:1, 4-16:1) + 1-acylglycerophosphocholine (16:0)  (mitochondrial membrane)
   Genes: TAZ1
   Evidence: PMID 22345606

122. MLCL (2-16:1, 3-16:1, 4-16:1):PC (1-18:0, 2-18:1) acyltransferase, mitochondrial membrane, EC 2.3.1.23
   monolysocardiolipin (2-16:1, 3-16:1, 4-16:1) + phosphatidylcholine (1-18:0, 2-18:1) <=> cardiolipin (1-18:1, 2-16:1, 3-16:1, 4-16:1) + 1-acylglycerophosphocholine (18:0)  (mitochondrial membrane)
   Genes: TAZ1
   Evidence: PMID 22345606

123. MLCL (2-16:1, 3-16:1, 4-16:1):PC (1-18:1, 2-18:1) acyltransferase, mitochondrial membrane, EC 2.3.1.23
   monolysocardiolipin (2-16:1, 3-16:1, 4-16:1) + phosphatidylcholine (1-18:1, 2-18:1) <=> cardiolipin (1-18:1, 2-16:1, 3-16:1, 4-16:1) + 1-acylglycerophosphocholine (18:1)  (mitochondrial membrane)
   Genes: TAZ1
   Evidence: PMID 22345606

124. MLCL (1-18:1, 2-16:1, 4-16:1):PC (1-16:0, 2-16:1) acyltransferase, mitochondrial membrane, EC 2.3.1.23
   monolysocardiolipin (1-18:1, 2-16:1, 4-16:1) + phosphatidylcholine (1-16:0, 2-16:1) <=> cardiolipin (1-18:1, 2-16:1, 3-16:1, 4-16:1) + 1-acylglycerophosphocholine (16:0)  (mitochondrial membrane)
   Genes: TAZ1
   Evidence: PMID 22345606

125. MLCL (1-18:1, 2-16:1, 4-16:1):PC (1-16:1, 2-16:1) acyltransferase, mitochondrial membrane, EC 2.3.1.23
   monolysocardiolipin (1-18:1, 2-16:1, 4-16:1) + phosphatidylcholine (1-16:1, 2-16:1) <=> cardiolipin (1-18:1, 2-16:1, 3-16:1, 4-16:1) + 1-acylglycerophosphocholine (16:1)  (mitochondrial membrane)
   Genes: TAZ1
   Evidence: PMID 22345606

126. MLCL (1-18:1, 2-16:1, 4-16:1):PC (1-18:0, 2-16:1) acyltransferase, mitochondrial membrane, EC 2.3.1.23
   monolysocardiolipin (1-18:1, 2-16:1, 4-16:1) + phosphatidylcholine (1-18:0, 2-16:1) <=> cardiolipin (1-18:1, 2-16:1, 3-16:1, 4-16:1) + 1-acylglycerophosphocholine (18:0)  (mitochondrial membrane)
   Genes: TAZ1
   Evidence: PMID 22345606

127. MLCL (1-18:1, 2-16:1, 4-16:1):PC (1-18:1, 2-16:1) acyltransferase, mitochondrial membrane, EC 2.3.1.23
   monolysocardiolipin (1-18:1, 2-16:1, 4-16:1) + phosphatidylcholine (1-18:1, 2-16:1) <=> cardiolipin (1-18:1, 2-16:1, 3-16:1, 4-16:1) + 1-acylglycerophosphocholine (18:1)  (mitochondrial membrane)
   Genes: TAZ1
   Evidence: PMID 22345606

128. MLCL (2-16:1, 3-18:0, 4-16:1):PC (1-18:1, 2-16:1) acyltransferase, mitochondrial membrane, EC 2.3.1.23
   monolysocardiolipin (2-16:1, 3-18:0, 4-16:1) + phosphatidylcholine (1-18:1, 2-16:1) <=> cardiolipin (1-16:1, 2-16:1, 3-18:0, 4-16:1) + 1-acylglycerophosphocholine (18:1)  (mitochondrial membrane)
   Genes: TAZ1
   Evidence: PMID 22345606

129. MLCL (2-16:1, 3-18:0, 4-16:1):PC (1-16:0, 2-16:1) acyltransferase, mitochondrial membrane, EC 2.3.1.23
   monolysocardiolipin (2-16:1, 3-18:0, 4-16:1) + phosphatidylcholine (1-16:0, 2-16:1) <=> cardiolipin (1-16:1, 2-16:1, 3-18:0, 4-16:1) + 1-acylglycerophosphocholine (16:0)  (mitochondrial membrane)
   Genes: TAZ1
   Evidence: PMID 22345606

130. MLCL (2-16:1, 3-18:0, 4-16:1):PC (1-16:1, 2-16:1) acyltransferase, mitochondrial membrane, EC 2.3.1.23
   monolysocardiolipin (2-16:1, 3-18:0, 4-16:1) + phosphatidylcholine (1-16:1, 2-16:1) <=> cardiolipin (1-16:1, 2-16:1, 3-18:0, 4-16:1) + 1-acylglycerophosphocholine (16:1)  (mitochondrial membrane)
   Genes: TAZ1
   Evidence: PMID 22345606

131. MLCL (2-16:1, 3-18:0, 4-16:1):PC (1-18:0, 2-16:1) acyltransferase, mitochondrial membrane, EC 2.3.1.23
   monolysocardiolipin (2-16:1, 3-18:0, 4-16:1) + phosphatidylcholine (1-18:0, 2-16:1) <=> cardiolipin (1-16:1, 2-16:1, 3-18:0, 4-16:1) + 1-acylglycerophosphocholine (18:0)  (mitochondrial membrane)
   Genes: TAZ1
   Evidence: PMID 22345606

132. MLCL (2-16:1, 3-18:0, 4-16:1):PC (1-18:0, 2-18:1) acyltransferase, mitochondrial membrane, EC 2.3.1.23
   monolysocardiolipin (2-16:1, 3-18:0, 4-16:1) + phosphatidylcholine (1-18:0, 2-18:1) <=> cardiolipin (1-18:1, 2-16:1, 3-18:0, 4-16:1) + 1-acylglycerophosphocholine (18:0)  (mitochondrial membrane)
   Genes: TAZ1
   Evidence: PMID 22345606

133. MLCL (2-16:1, 3-18:0, 4-16:1):PC (1-16:0, 2-18:1) acyltransferase, mitochondrial membrane, EC 2.3.1.23
   monolysocardiolipin (2-16:1, 3-18:0, 4-16:1) + phosphatidylcholine (1-16:0, 2-18:1) <=> cardiolipin (1-18:1, 2-16:1, 3-18:0, 4-16:1) + 1-acylglycerophosphocholine (16:0)  (mitochondrial membrane)
   Genes: TAZ1
   Evidence: PMID 22345606

134. MLCL (2-16:1, 3-18:0, 4-16:1):PC (1-16:1, 2-18:1) acyltransferase, mitochondrial membrane, EC 2.3.1.23
   monolysocardiolipin (2-16:1, 3-18:0, 4-16:1) + phosphatidylcholine (1-16:1, 2-18:1) <=> cardiolipin (1-18:1, 2-16:1, 3-18:0, 4-16:1) + 1-acylglycerophosphocholine (16:1)  (mitochondrial membrane)
   Genes: TAZ1
   Evidence: PMID 22345606

135. MLCL (2-16:1, 3-18:0, 4-16:1):PC (1-18:1, 2-18:1) acyltransferase, mitochondrial membrane, EC 2.3.1.23
   monolysocardiolipin (2-16:1, 3-18:0, 4-16:1) + phosphatidylcholine (1-18:1, 2-18:1) <=> cardiolipin (1-18:1, 2-16:1, 3-18:0, 4-16:1) + 1-acylglycerophosphocholine (18:1)  (mitochondrial membrane)
   Genes: TAZ1
   Evidence: PMID 22345606

136. MLCL (2-16:1, 3-18:1, 4-16:1):PC (1-18:1, 2-16:1) acyltransferase, mitochondrial membrane, EC 2.3.1.23
   monolysocardiolipin (2-16:1, 3-18:1, 4-16:1) + phosphatidylcholine (1-18:1, 2-16:1) <=> cardiolipin (1-16:1, 2-16:1, 3-18:1, 4-16:1) + 1-acylglycerophosphocholine (18:1)  (mitochondrial membrane)
   Genes: TAZ1
   Evidence: PMID 22345606

137. MLCL (2-16:1, 3-18:1, 4-16:1):PC (1-16:0, 2-16:1) acyltransferase, mitochondrial membrane, EC 2.3.1.23
   monolysocardiolipin (2-16:1, 3-18:1, 4-16:1) + phosphatidylcholine (1-16:0, 2-16:1) <=> cardiolipin (1-16:1, 2-16:1, 3-18:1, 4-16:1) + 1-acylglycerophosphocholine (16:0)  (mitochondrial membrane)
   Genes: TAZ1
   Evidence: PMID 22345606

138. MLCL (2-16:1, 3-18:1, 4-16:1):PC (1-16:1, 2-16:1) acyltransferase, mitochondrial membrane, EC 2.3.1.23
   monolysocardiolipin (2-16:1, 3-18:1, 4-16:1) + phosphatidylcholine (1-16:1, 2-16:1) <=> cardiolipin (1-16:1, 2-16:1, 3-18:1, 4-16:1) + 1-acylglycerophosphocholine (16:1)  (mitochondrial membrane)
   Genes: TAZ1
   Evidence: PMID 22345606

139. MLCL (2-16:1, 3-18:1, 4-16:1):PC (1-18:0, 2-16:1) acyltransferase, mitochondrial membrane, EC 2.3.1.23
   monolysocardiolipin (2-16:1, 3-18:1, 4-16:1) + phosphatidylcholine (1-18:0, 2-16:1) <=> cardiolipin (1-16:1, 2-16:1, 3-18:1, 4-16:1) + 1-acylglycerophosphocholine (18:0)  (mitochondrial membrane)
   Genes: TAZ1
   Evidence: PMID 22345606

140. MLCL (1-16:1, 2-16:1, 4-16:1):PC (1-16:0, 2-18:1) acyltransferase, mitochondrial membrane, EC 2.3.1.23
   monolysocardiolipin (1-16:1, 2-16:1, 4-16:1) + phosphatidylcholine (1-16:0, 2-18:1) <=> cardiolipin (1-16:1, 2-16:1, 3-18:1, 4-16:1) + 1-acylglycerophosphocholine (16:0)  (mitochondrial membrane)
   Genes: TAZ1
   Evidence: PMID 22345606

141. MLCL (1-16:1, 2-16:1, 4-16:1):PC (1-16:1, 2-18:1) acyltransferase, mitochondrial membrane, EC 2.3.1.23
   monolysocardiolipin (1-16:1, 2-16:1, 4-16:1) + phosphatidylcholine (1-16:1, 2-18:1) <=> cardiolipin (1-16:1, 2-16:1, 3-18:1, 4-16:1) + 1-acylglycerophosphocholine (16:1)  (mitochondrial membrane)
   Genes: TAZ1
   Evidence: PMID 22345606

142. MLCL (1-16:1, 2-16:1, 4-16:1):PC (1-18:0, 2-18:1) acyltransferase, mitochondrial membrane, EC 2.3.1.23
   monolysocardiolipin (1-16:1, 2-16:1, 4-16:1) + phosphatidylcholine (1-18:0, 2-18:1) <=> cardiolipin (1-16:1, 2-16:1, 3-18:1, 4-16:1) + 1-acylglycerophosphocholine (18:0)  (mitochondrial membrane)
   Genes: TAZ1
   Evidence: PMID 22345606

143. MLCL (1-16:1, 2-16:1, 4-16:1):PC (1-18:1, 2-18:1) acyltransferase, mitochondrial membrane, EC 2.3.1.23
   monolysocardiolipin (1-16:1, 2-16:1, 4-16:1) + phosphatidylcholine (1-18:1, 2-18:1) <=> cardiolipin (1-16:1, 2-16:1, 3-18:1, 4-16:1) + 1-acylglycerophosphocholine (18:1)  (mitochondrial membrane)
   Genes: TAZ1
   Evidence: PMID 22345606

144. MLCL (2-16:1, 3-18:1, 4-16:1):PC (1-18:1, 2-18:1) acyltransferase, mitochondrial membrane, EC 2.3.1.23
   monolysocardiolipin (2-16:1, 3-18:1, 4-16:1) + phosphatidylcholine (1-18:1, 2-18:1) <=> cardiolipin (1-18:1, 2-16:1, 3-18:1, 4-16:1) + 1-acylglycerophosphocholine (18:1)  (mitochondrial membrane)
   Genes: TAZ1
   Evidence: PMID 22345606

145. MLCL (2-16:1, 3-18:1, 4-16:1):PC (1-16:0, 2-18:1) acyltransferase, mitochondrial membrane, EC 2.3.1.23
   monolysocardiolipin (2-16:1, 3-18:1, 4-16:1) + phosphatidylcholine (1-16:0, 2-18:1) <=> cardiolipin (1-18:1, 2-16:1, 3-18:1, 4-16:1) + 1-acylglycerophosphocholine (16:0)  (mitochondrial membrane)
   Genes: TAZ1
   Evidence: PMID 22345606

146. MLCL (2-16:1, 3-18:1, 4-16:1):PC (1-16:1, 2-18:1) acyltransferase, mitochondrial membrane, EC 2.3.1.23
   monolysocardiolipin (2-16:1, 3-18:1, 4-16:1) + phosphatidylcholine (1-16:1, 2-18:1) <=> cardiolipin (1-18:1, 2-16:1, 3-18:1, 4-16:1) + 1-acylglycerophosphocholine (16:1)  (mitochondrial membrane)
   Genes: TAZ1
   Evidence: PMID 22345606

147. MLCL (2-16:1, 3-18:1, 4-16:1):PC (1-18:0, 2-18:1) acyltransferase, mitochondrial membrane, EC 2.3.1.23
   monolysocardiolipin (2-16:1, 3-18:1, 4-16:1) + phosphatidylcholine (1-18:0, 2-18:1) <=> cardiolipin (1-18:1, 2-16:1, 3-18:1, 4-16:1) + 1-acylglycerophosphocholine (18:0)  (mitochondrial membrane)
   Genes: TAZ1
   Evidence: PMID 22345606

148. MLCL (1-18:1, 2-16:1, 4-16:1):PC (1-16:0, 2-18:1) acyltransferase, mitochondrial membrane, EC 2.3.1.23
   monolysocardiolipin (1-18:1, 2-16:1, 4-16:1) + phosphatidylcholine (1-16:0, 2-18:1) <=> cardiolipin (1-18:1, 2-16:1, 3-18:1, 4-16:1) + 1-acylglycerophosphocholine (16:0)  (mitochondrial membrane)
   Genes: TAZ1
   Evidence: PMID 22345606

149. MLCL (1-18:1, 2-16:1, 4-16:1):PC (1-16:1, 2-18:1) acyltransferase, mitochondrial membrane, EC 2.3.1.23
   monolysocardiolipin (1-18:1, 2-16:1, 4-16:1) + phosphatidylcholine (1-16:1, 2-18:1) <=> cardiolipin (1-18:1, 2-16:1, 3-18:1, 4-16:1) + 1-acylglycerophosphocholine (16:1)  (mitochondrial membrane)
   Genes: TAZ1
   Evidence: PMID 22345606

150. MLCL (1-18:1, 2-16:1, 4-16:1):PC (1-18:0, 2-18:1) acyltransferase, mitochondrial membrane, EC 2.3.1.23
   monolysocardiolipin (1-18:1, 2-16:1, 4-16:1) + phosphatidylcholine (1-18:0, 2-18:1) <=> cardiolipin (1-18:1, 2-16:1, 3-18:1, 4-16:1) + 1-acylglycerophosphocholine (18:0)  (mitochondrial membrane)
   Genes: TAZ1
   Evidence: PMID 22345606

151. MLCL (1-18:1, 2-16:1, 4-16:1):PC (1-18:1, 2-18:1) acyltransferase, mitochondrial membrane, EC 2.3.1.23
   monolysocardiolipin (1-18:1, 2-16:1, 4-16:1) + phosphatidylcholine (1-18:1, 2-18:1) <=> cardiolipin (1-18:1, 2-16:1, 3-18:1, 4-16:1) + 1-acylglycerophosphocholine (18:1)  (mitochondrial membrane)
   Genes: TAZ1
   Evidence: PMID 22345606

152. MLCL (2-16:1, 3-16:0, 4-18:1):PC (1-18:1, 2-16:1) acyltransferase, mitochondrial membrane, EC 2.3.1.23
   monolysocardiolipin (2-16:1, 3-16:0, 4-18:1) + phosphatidylcholine (1-18:1, 2-16:1) <=> cardiolipin (1-16:1, 2-16:1, 3-16:0, 4-18:1) + 1-acylglycerophosphocholine (18:1)  (mitochondrial membrane)
   Genes: TAZ1
   Evidence: PMID 22345606

153. MLCL (2-16:1, 3-16:0, 4-18:1):PC (1-16:0, 2-16:1) acyltransferase, mitochondrial membrane, EC 2.3.1.23
   monolysocardiolipin (2-16:1, 3-16:0, 4-18:1) + phosphatidylcholine (1-16:0, 2-16:1) <=> cardiolipin (1-16:1, 2-16:1, 3-16:0, 4-18:1) + 1-acylglycerophosphocholine (16:0)  (mitochondrial membrane)
   Genes: TAZ1
   Evidence: PMID 22345606

154. MLCL (2-16:1, 3-16:0, 4-18:1):PC (1-16:1, 2-16:1) acyltransferase, mitochondrial membrane, EC 2.3.1.23
   monolysocardiolipin (2-16:1, 3-16:0, 4-18:1) + phosphatidylcholine (1-16:1, 2-16:1) <=> cardiolipin (1-16:1, 2-16:1, 3-16:0, 4-18:1) + 1-acylglycerophosphocholine (16:1)  (mitochondrial membrane)
   Genes: TAZ1
   Evidence: PMID 22345606

155. MLCL (2-16:1, 3-16:0, 4-18:1):PC (1-18:0, 2-16:1) acyltransferase, mitochondrial membrane, EC 2.3.1.23
   monolysocardiolipin (2-16:1, 3-16:0, 4-18:1) + phosphatidylcholine (1-18:0, 2-16:1) <=> cardiolipin (1-16:1, 2-16:1, 3-16:0, 4-18:1) + 1-acylglycerophosphocholine (18:0)  (mitochondrial membrane)
   Genes: TAZ1
   Evidence: PMID 22345606

156. MLCL (2-16:1, 3-16:0, 4-18:1):PC (1-18:0, 2-18:1) acyltransferase, mitochondrial membrane, EC 2.3.1.23
   monolysocardiolipin (2-16:1, 3-16:0, 4-18:1) + phosphatidylcholine (1-18:0, 2-18:1) <=> cardiolipin (1-18:1, 2-16:1, 3-16:0, 4-18:1) + 1-acylglycerophosphocholine (18:0)  (mitochondrial membrane)
   Genes: TAZ1
   Evidence: PMID 22345606

157. MLCL (2-16:1, 3-16:0, 4-18:1):PC (1-16:0, 2-18:1) acyltransferase, mitochondrial membrane, EC 2.3.1.23
   monolysocardiolipin (2-16:1, 3-16:0, 4-18:1) + phosphatidylcholine (1-16:0, 2-18:1) <=> cardiolipin (1-18:1, 2-16:1, 3-16:0, 4-18:1) + 1-acylglycerophosphocholine (16:0)  (mitochondrial membrane)
   Genes: TAZ1
   Evidence: PMID 22345606

158. MLCL (2-16:1, 3-16:0, 4-18:1):PC (1-16:1, 2-18:1) acyltransferase, mitochondrial membrane, EC 2.3.1.23
   monolysocardiolipin (2-16:1, 3-16:0, 4-18:1) + phosphatidylcholine (1-16:1, 2-18:1) <=> cardiolipin (1-18:1, 2-16:1, 3-16:0, 4-18:1) + 1-acylglycerophosphocholine (16:1)  (mitochondrial membrane)
   Genes: TAZ1
   Evidence: PMID 22345606

159. MLCL (2-16:1, 3-16:0, 4-18:1):PC (1-18:1, 2-18:1) acyltransferase, mitochondrial membrane, EC 2.3.1.23
   monolysocardiolipin (2-16:1, 3-16:0, 4-18:1) + phosphatidylcholine (1-18:1, 2-18:1) <=> cardiolipin (1-18:1, 2-16:1, 3-16:0, 4-18:1) + 1-acylglycerophosphocholine (18:1)  (mitochondrial membrane)
   Genes: TAZ1
   Evidence: PMID 22345606

160. MLCL (2-16:1, 3-16:1, 4-18:1):PC (1-18:1, 2-18:1) acyltransferase, mitochondrial membrane, EC 2.3.1.23
   monolysocardiolipin (2-16:1, 3-16:1, 4-18:1) + phosphatidylcholine (1-18:1, 2-18:1) <=> cardiolipin (1-18:1, 2-16:1, 3-16:1, 4-18:1) + 1-acylglycerophosphocholine (18:1)  (mitochondrial membrane)
   Genes: TAZ1
   Evidence: PMID 22345606

161. MLCL (2-16:1, 3-16:1, 4-18:1):PC (1-16:0, 2-18:1) acyltransferase, mitochondrial membrane, EC 2.3.1.23
   monolysocardiolipin (2-16:1, 3-16:1, 4-18:1) + phosphatidylcholine (1-16:0, 2-18:1) <=> cardiolipin (1-18:1, 2-16:1, 3-16:1, 4-18:1) + 1-acylglycerophosphocholine (16:0)  (mitochondrial membrane)
   Genes: TAZ1
   Evidence: PMID 22345606

162. MLCL (2-16:1, 3-16:1, 4-18:1):PC (1-16:1, 2-18:1) acyltransferase, mitochondrial membrane, EC 2.3.1.23
   monolysocardiolipin (2-16:1, 3-16:1, 4-18:1) + phosphatidylcholine (1-16:1, 2-18:1) <=> cardiolipin (1-18:1, 2-16:1, 3-16:1, 4-18:1) + 1-acylglycerophosphocholine (16:1)  (mitochondrial membrane)
   Genes: TAZ1
   Evidence: PMID 22345606

163. MLCL (2-16:1, 3-16:1, 4-18:1):PC (1-18:0, 2-18:1) acyltransferase, mitochondrial membrane, EC 2.3.1.23
   monolysocardiolipin (2-16:1, 3-16:1, 4-18:1) + phosphatidylcholine (1-18:0, 2-18:1) <=> cardiolipin (1-18:1, 2-16:1, 3-16:1, 4-18:1) + 1-acylglycerophosphocholine (18:0)  (mitochondrial membrane)
   Genes: TAZ1
   Evidence: PMID 22345606

164. MLCL (1-18:1, 2-16:1, 4-18:1):PC (1-16:0, 2-16:1) acyltransferase, mitochondrial membrane, EC 2.3.1.23
   monolysocardiolipin (1-18:1, 2-16:1, 4-18:1) + phosphatidylcholine (1-16:0, 2-16:1) <=> cardiolipin (1-18:1, 2-16:1, 3-16:1, 4-18:1) + 1-acylglycerophosphocholine (16:0)  (mitochondrial membrane)
   Genes: TAZ1
   Evidence: PMID 22345606

165. MLCL (1-18:1, 2-16:1, 4-18:1):PC (1-16:1, 2-16:1) acyltransferase, mitochondrial membrane, EC 2.3.1.23
   monolysocardiolipin (1-18:1, 2-16:1, 4-18:1) + phosphatidylcholine (1-16:1, 2-16:1) <=> cardiolipin (1-18:1, 2-16:1, 3-16:1, 4-18:1) + 1-acylglycerophosphocholine (16:1)  (mitochondrial membrane)
   Genes: TAZ1
   Evidence: PMID 22345606

166. MLCL (1-18:1, 2-16:1, 4-18:1):PC (1-18:0, 2-16:1) acyltransferase, mitochondrial membrane, EC 2.3.1.23
   monolysocardiolipin (1-18:1, 2-16:1, 4-18:1) + phosphatidylcholine (1-18:0, 2-16:1) <=> cardiolipin (1-18:1, 2-16:1, 3-16:1, 4-18:1) + 1-acylglycerophosphocholine (18:0)  (mitochondrial membrane)
   Genes: TAZ1
   Evidence: PMID 22345606

167. MLCL (1-18:1, 2-16:1, 4-18:1):PC (1-18:1, 2-16:1) acyltransferase, mitochondrial membrane, EC 2.3.1.23
   monolysocardiolipin (1-18:1, 2-16:1, 4-18:1) + phosphatidylcholine (1-18:1, 2-16:1) <=> cardiolipin (1-18:1, 2-16:1, 3-16:1, 4-18:1) + 1-acylglycerophosphocholine (18:1)  (mitochondrial membrane)
   Genes: TAZ1
   Evidence: PMID 22345606

168. MLCL (2-18:1, 3-16:0, 4-16:1):PC (1-18:1, 2-16:1) acyltransferase, mitochondrial membrane, EC 2.3.1.23
   monolysocardiolipin (2-18:1, 3-16:0, 4-16:1) + phosphatidylcholine (1-18:1, 2-16:1) <=> cardiolipin (1-16:1, 2-18:1, 3-16:0, 4-16:1) + 1-acylglycerophosphocholine (18:1)  (mitochondrial membrane)
   Genes: TAZ1
   Evidence: PMID 22345606

169. MLCL (2-18:1, 3-16:0, 4-16:1):PC (1-16:0, 2-16:1) acyltransferase, mitochondrial membrane, EC 2.3.1.23
   monolysocardiolipin (2-18:1, 3-16:0, 4-16:1) + phosphatidylcholine (1-16:0, 2-16:1) <=> cardiolipin (1-16:1, 2-18:1, 3-16:0, 4-16:1) + 1-acylglycerophosphocholine (16:0)  (mitochondrial membrane)
   Genes: TAZ1
   Evidence: PMID 22345606

170. MLCL (2-18:1, 3-16:0, 4-16:1):PC (1-16:1, 2-16:1) acyltransferase, mitochondrial membrane, EC 2.3.1.23
   monolysocardiolipin (2-18:1, 3-16:0, 4-16:1) + phosphatidylcholine (1-16:1, 2-16:1) <=> cardiolipin (1-16:1, 2-18:1, 3-16:0, 4-16:1) + 1-acylglycerophosphocholine (16:1)  (mitochondrial membrane)
   Genes: TAZ1
   Evidence: PMID 22345606

171. MLCL (2-18:1, 3-16:0, 4-16:1):PC (1-18:0, 2-16:1) acyltransferase, mitochondrial membrane, EC 2.3.1.23
   monolysocardiolipin (2-18:1, 3-16:0, 4-16:1) + phosphatidylcholine (1-18:0, 2-16:1) <=> cardiolipin (1-16:1, 2-18:1, 3-16:0, 4-16:1) + 1-acylglycerophosphocholine (18:0)  (mitochondrial membrane)
   Genes: TAZ1
   Evidence: PMID 22345606

172. MLCL (2-18:1, 3-16:0, 4-16:1):PC (1-18:0, 2-18:1) acyltransferase, mitochondrial membrane, EC 2.3.1.23
   monolysocardiolipin (2-18:1, 3-16:0, 4-16:1) + phosphatidylcholine (1-18:0, 2-18:1) <=> 1-acylglycerophosphocholine (18:0) + cardiolipin (1-18:1, 2-18:1, 3-16:0, 4-16:1)  (mitochondrial membrane)
   Genes: TAZ1
   Evidence: PMID 22345606

173. MLCL (2-18:1, 3-16:1, 4-16:1):PC (1-18:0, 2-16:1) acyltransferase, mitochondrial membrane, EC 2.3.1.23
   monolysocardiolipin (2-18:1, 3-16:1, 4-16:1) + phosphatidylcholine (1-18:0, 2-16:1) <=> cardiolipin (1-16:1, 2-18:1, 3-16:1, 4-16:1) + 1-acylglycerophosphocholine (18:0)  (mitochondrial membrane)
   Genes: TAZ1
   Evidence: PMID 22345606

174. MLCL (2-18:1, 3-16:1, 4-16:1):PC (1-16:0, 2-16:1) acyltransferase, mitochondrial membrane, EC 2.3.1.23
   monolysocardiolipin (2-18:1, 3-16:1, 4-16:1) + phosphatidylcholine (1-16:0, 2-16:1) <=> cardiolipin (1-16:1, 2-18:1, 3-16:1, 4-16:1) + 1-acylglycerophosphocholine (16:0)  (mitochondrial membrane)
   Genes: TAZ1
   Evidence: PMID 22345606

175. MLCL (2-18:1, 3-16:1, 4-16:1):PC (1-16:1, 2-16:1) acyltransferase, mitochondrial membrane, EC 2.3.1.23
   monolysocardiolipin (2-18:1, 3-16:1, 4-16:1) + phosphatidylcholine (1-16:1, 2-16:1) <=> cardiolipin (1-16:1, 2-18:1, 3-16:1, 4-16:1) + 1-acylglycerophosphocholine (16:1)  (mitochondrial membrane)
   Genes: TAZ1
   Evidence: PMID 22345606

176. MLCL (2-18:1, 3-16:1, 4-16:1):PC (1-18:1, 2-16:1) acyltransferase, mitochondrial membrane, EC 2.3.1.23
   monolysocardiolipin (2-18:1, 3-16:1, 4-16:1) + phosphatidylcholine (1-18:1, 2-16:1) <=> cardiolipin (1-16:1, 2-18:1, 3-16:1, 4-16:1) + 1-acylglycerophosphocholine (18:1)  (mitochondrial membrane)
   Genes: TAZ1
   Evidence: PMID 22345606

177. MLCL (1-16:1, 2-18:1, 4-16:1):PC (1-16:0, 2-16:1) acyltransferase, mitochondrial membrane, EC 2.3.1.23
   monolysocardiolipin (1-16:1, 2-18:1, 4-16:1) + phosphatidylcholine (1-16:0, 2-16:1) <=> cardiolipin (1-16:1, 2-18:1, 3-16:1, 4-16:1) + 1-acylglycerophosphocholine (16:0)  (mitochondrial membrane)
   Genes: TAZ1
   Evidence: PMID 22345606

178. MLCL (1-16:1, 2-18:1, 4-16:1):PC (1-16:1, 2-16:1) acyltransferase, mitochondrial membrane, EC 2.3.1.23
   monolysocardiolipin (1-16:1, 2-18:1, 4-16:1) + phosphatidylcholine (1-16:1, 2-16:1) <=> cardiolipin (1-16:1, 2-18:1, 3-16:1, 4-16:1) + 1-acylglycerophosphocholine (16:1)  (mitochondrial membrane)
   Genes: TAZ1
   Evidence: PMID 22345606

179. MLCL (1-16:1, 2-18:1, 4-16:1):PC (1-18:0, 2-16:1) acyltransferase, mitochondrial membrane, EC 2.3.1.23
   monolysocardiolipin (1-16:1, 2-18:1, 4-16:1) + phosphatidylcholine (1-18:0, 2-16:1) <=> cardiolipin (1-16:1, 2-18:1, 3-16:1, 4-16:1) + 1-acylglycerophosphocholine (18:0)  (mitochondrial membrane)
   Genes: TAZ1
   Evidence: PMID 22345606

180. MLCL (1-16:1, 2-18:1, 4-16:1):PC (1-18:1, 2-16:1) acyltransferase, mitochondrial membrane, EC 2.3.1.23
   monolysocardiolipin (1-16:1, 2-18:1, 4-16:1) + phosphatidylcholine (1-18:1, 2-16:1) <=> cardiolipin (1-16:1, 2-18:1, 3-16:1, 4-16:1) + 1-acylglycerophosphocholine (18:1)  (mitochondrial membrane)
   Genes: TAZ1
   Evidence: PMID 22345606

181. MLCL (2-18:1, 3-16:0, 4-16:1):PC (1-18:1, 2-18:1) acyltransferase, mitochondrial membrane, EC 2.3.1.23
   monolysocardiolipin (2-18:1, 3-16:0, 4-16:1) + phosphatidylcholine (1-18:1, 2-18:1) <=> 1-acylglycerophosphocholine (18:1) + cardiolipin (1-18:1, 2-18:1, 3-16:0, 4-16:1)  (mitochondrial membrane)
   Genes: TAZ1
   Evidence: PMID 22345606

182. MLCL (2-18:1, 3-16:1, 4-16:1):PC (1-18:1, 2-18:1) acyltransferase, mitochondrial membrane, EC 2.3.1.23
   monolysocardiolipin (2-18:1, 3-16:1, 4-16:1) + phosphatidylcholine (1-18:1, 2-18:1) <=> 1-acylglycerophosphocholine (18:1) + cardiolipin (1-18:1, 2-18:1, 3-16:1, 4-16:1)  (mitochondrial membrane)
   Genes: TAZ1
   Evidence: PMID 22345606

183. MLCL (2-18:1, 3-18:0, 4-16:1):PC (1-18:1, 2-16:1) acyltransferase, mitochondrial membrane, EC 2.3.1.23
   monolysocardiolipin (2-18:1, 3-18:0, 4-16:1) + phosphatidylcholine (1-18:1, 2-16:1) <=> cardiolipin (1-16:1, 2-18:1, 3-18:0, 4-16:1) + 1-acylglycerophosphocholine (18:1)  (mitochondrial membrane)
   Genes: TAZ1
   Evidence: PMID 22345606

184. MLCL (2-18:1, 3-18:0, 4-16:1):PC (1-16:0, 2-16:1) acyltransferase, mitochondrial membrane, EC 2.3.1.23
   monolysocardiolipin (2-18:1, 3-18:0, 4-16:1) + phosphatidylcholine (1-16:0, 2-16:1) <=> cardiolipin (1-16:1, 2-18:1, 3-18:0, 4-16:1) + 1-acylglycerophosphocholine (16:0)  (mitochondrial membrane)
   Genes: TAZ1
   Evidence: PMID 22345606

185. MLCL (2-18:1, 3-18:0, 4-16:1):PC (1-16:1, 2-16:1) acyltransferase, mitochondrial membrane, EC 2.3.1.23
   monolysocardiolipin (2-18:1, 3-18:0, 4-16:1) + phosphatidylcholine (1-16:1, 2-16:1) <=> cardiolipin (1-16:1, 2-18:1, 3-18:0, 4-16:1) + 1-acylglycerophosphocholine (16:1)  (mitochondrial membrane)
   Genes: TAZ1
   Evidence: PMID 22345606

186. MLCL (2-18:1, 3-18:0, 4-16:1):PC (1-18:0, 2-16:1) acyltransferase, mitochondrial membrane, EC 2.3.1.23
   monolysocardiolipin (2-18:1, 3-18:0, 4-16:1) + phosphatidylcholine (1-18:0, 2-16:1) <=> cardiolipin (1-16:1, 2-18:1, 3-18:0, 4-16:1) + 1-acylglycerophosphocholine (18:0)  (mitochondrial membrane)
   Genes: TAZ1
   Evidence: PMID 22345606

187. MLCL (2-18:1, 3-16:1, 4-16:1):PC (1-18:0, 2-18:1) acyltransferase, mitochondrial membrane, EC 2.3.1.23
   monolysocardiolipin (2-18:1, 3-16:1, 4-16:1) + phosphatidylcholine (1-18:0, 2-18:1) <=> 1-acylglycerophosphocholine (18:0) + cardiolipin (1-18:1, 2-18:1, 3-16:1, 4-16:1)  (mitochondrial membrane)
   Genes: TAZ1
   Evidence: PMID 22345606

188. MLCL (2-18:1, 3-18:0, 4-16:1):PC (1-18:0, 2-18:1) acyltransferase, mitochondrial membrane, EC 2.3.1.23
   monolysocardiolipin (2-18:1, 3-18:0, 4-16:1) + phosphatidylcholine (1-18:0, 2-18:1) <=> 1-acylglycerophosphocholine (18:0) + cardiolipin (1-18:1, 2-18:1, 3-18:0, 4-16:1)  (mitochondrial membrane)
   Genes: TAZ1
   Evidence: PMID 22345606

189. MLCL (2-18:1, 3-18:1, 4-16:1):PC (1-18:0, 2-16:1) acyltransferase, mitochondrial membrane, EC 2.3.1.23
   monolysocardiolipin (2-18:1, 3-18:1, 4-16:1) + phosphatidylcholine (1-18:0, 2-16:1) <=> cardiolipin (1-16:1, 2-18:1, 3-18:1, 4-16:1) + 1-acylglycerophosphocholine (18:0)  (mitochondrial membrane)
   Genes: TAZ1
   Evidence: PMID 22345606

190. MLCL (2-18:1, 3-18:1, 4-16:1):PC (1-16:0, 2-16:1) acyltransferase, mitochondrial membrane, EC 2.3.1.23
   monolysocardiolipin (2-18:1, 3-18:1, 4-16:1) + phosphatidylcholine (1-16:0, 2-16:1) <=> cardiolipin (1-16:1, 2-18:1, 3-18:1, 4-16:1) + 1-acylglycerophosphocholine (16:0)  (mitochondrial membrane)
   Genes: TAZ1
   Evidence: PMID 22345606

191. MLCL (2-18:1, 3-18:1, 4-16:1):PC (1-16:1, 2-16:1) acyltransferase, mitochondrial membrane, EC 2.3.1.23
   monolysocardiolipin (2-18:1, 3-18:1, 4-16:1) + phosphatidylcholine (1-16:1, 2-16:1) <=> cardiolipin (1-16:1, 2-18:1, 3-18:1, 4-16:1) + 1-acylglycerophosphocholine (16:1)  (mitochondrial membrane)
   Genes: TAZ1
   Evidence: PMID 22345606

192. MLCL (2-18:1, 3-18:1, 4-16:1):PC (1-18:1, 2-16:1) acyltransferase, mitochondrial membrane, EC 2.3.1.23
   monolysocardiolipin (2-18:1, 3-18:1, 4-16:1) + phosphatidylcholine (1-18:1, 2-16:1) <=> cardiolipin (1-16:1, 2-18:1, 3-18:1, 4-16:1) + 1-acylglycerophosphocholine (18:1)  (mitochondrial membrane)
   Genes: TAZ1
   Evidence: PMID 22345606

193. MLCL (1-16:1, 2-18:1, 4-16:1):PC (1-16:0, 2-18:1) acyltransferase, mitochondrial membrane, EC 2.3.1.23
   monolysocardiolipin (1-16:1, 2-18:1, 4-16:1) + phosphatidylcholine (1-16:0, 2-18:1) <=> cardiolipin (1-16:1, 2-18:1, 3-18:1, 4-16:1) + 1-acylglycerophosphocholine (16:0)  (mitochondrial membrane)
   Genes: TAZ1
   Evidence: PMID 22345606

194. MLCL (1-16:1, 2-18:1, 4-16:1):PC (1-16:1, 2-18:1) acyltransferase, mitochondrial membrane, EC 2.3.1.23
   monolysocardiolipin (1-16:1, 2-18:1, 4-16:1) + phosphatidylcholine (1-16:1, 2-18:1) <=> cardiolipin (1-16:1, 2-18:1, 3-18:1, 4-16:1) + 1-acylglycerophosphocholine (16:1)  (mitochondrial membrane)
   Genes: TAZ1
   Evidence: PMID 22345606

195. MLCL (1-16:1, 2-18:1, 4-16:1):PC (1-18:0, 2-18:1) acyltransferase, mitochondrial membrane, EC 2.3.1.23
   monolysocardiolipin (1-16:1, 2-18:1, 4-16:1) + phosphatidylcholine (1-18:0, 2-18:1) <=> cardiolipin (1-16:1, 2-18:1, 3-18:1, 4-16:1) + 1-acylglycerophosphocholine (18:0)  (mitochondrial membrane)
   Genes: TAZ1
   Evidence: PMID 22345606

196. MLCL (1-16:1, 2-18:1, 4-16:1):PC (1-18:1, 2-18:1) acyltransferase, mitochondrial membrane, EC 2.3.1.23
   monolysocardiolipin (1-16:1, 2-18:1, 4-16:1) + phosphatidylcholine (1-18:1, 2-18:1) <=> cardiolipin (1-16:1, 2-18:1, 3-18:1, 4-16:1) + 1-acylglycerophosphocholine (18:1)  (mitochondrial membrane)
   Genes: TAZ1
   Evidence: PMID 22345606

197. MLCL (2-18:1, 3-18:0, 4-16:1):PC (1-18:1, 2-18:1) acyltransferase, mitochondrial membrane, EC 2.3.1.23
   monolysocardiolipin (2-18:1, 3-18:0, 4-16:1) + phosphatidylcholine (1-18:1, 2-18:1) <=> 1-acylglycerophosphocholine (18:1) + cardiolipin (1-18:1, 2-18:1, 3-18:0, 4-16:1)  (mitochondrial membrane)
   Genes: TAZ1
   Evidence: PMID 22345606

198. MLCL (2-18:1, 3-18:1, 4-16:1):PC (1-18:1, 2-18:1) acyltransferase, mitochondrial membrane, EC 2.3.1.23
   monolysocardiolipin (2-18:1, 3-18:1, 4-16:1) + phosphatidylcholine (1-18:1, 2-18:1) <=> 1-acylglycerophosphocholine (18:1) + cardiolipin (1-18:1, 2-18:1, 3-18:1, 4-16:1)  (mitochondrial membrane)
   Genes: TAZ1
   Evidence: PMID 22345606

199. MLCL (2-18:1, 3-16:0, 4-18:1):PC (1-18:1, 2-16:1) acyltransferase, mitochondrial membrane, EC 2.3.1.23
   monolysocardiolipin (2-18:1, 3-16:0, 4-18:1) + phosphatidylcholine (1-18:1, 2-16:1) <=> cardiolipin (1-16:1, 2-18:1, 3-16:0, 4-18:1) + 1-acylglycerophosphocholine (18:1)  (mitochondrial membrane)
   Genes: TAZ1
   Evidence: PMID 22345606

200. MLCL (2-18:1, 3-16:0, 4-18:1):PC (1-16:0, 2-16:1) acyltransferase, mitochondrial membrane, EC 2.3.1.23
   monolysocardiolipin (2-18:1, 3-16:0, 4-18:1) + phosphatidylcholine (1-16:0, 2-16:1) <=> cardiolipin (1-16:1, 2-18:1, 3-16:0, 4-18:1) + 1-acylglycerophosphocholine (16:0)  (mitochondrial membrane)
   Genes: TAZ1
   Evidence: PMID 22345606

201. MLCL (2-18:1, 3-16:0, 4-18:1):PC (1-16:1, 2-16:1) acyltransferase, mitochondrial membrane, EC 2.3.1.23
   monolysocardiolipin (2-18:1, 3-16:0, 4-18:1) + phosphatidylcholine (1-16:1, 2-16:1) <=> cardiolipin (1-16:1, 2-18:1, 3-16:0, 4-18:1) + 1-acylglycerophosphocholine (16:1)  (mitochondrial membrane)
   Genes: TAZ1
   Evidence: PMID 22345606

202. MLCL (2-18:1, 3-16:0, 4-18:1):PC (1-18:0, 2-16:1) acyltransferase, mitochondrial membrane, EC 2.3.1.23
   monolysocardiolipin (2-18:1, 3-16:0, 4-18:1) + phosphatidylcholine (1-18:0, 2-16:1) <=> cardiolipin (1-16:1, 2-18:1, 3-16:0, 4-18:1) + 1-acylglycerophosphocholine (18:0)  (mitochondrial membrane)
   Genes: TAZ1
   Evidence: PMID 22345606

203. MLCL (2-18:1, 3-18:1, 4-16:1):PC (1-18:0, 2-18:1) acyltransferase, mitochondrial membrane, EC 2.3.1.23
   monolysocardiolipin (2-18:1, 3-18:1, 4-16:1) + phosphatidylcholine (1-18:0, 2-18:1) <=> 1-acylglycerophosphocholine (18:0) + cardiolipin (1-18:1, 2-18:1, 3-18:1, 4-16:1)  (mitochondrial membrane)
   Genes: TAZ1
   Evidence: PMID 22345606

204. MLCL (2-18:1, 3-16:0, 4-18:1):PC (1-18:0, 2-18:1) acyltransferase, mitochondrial membrane, EC 2.3.1.23
   monolysocardiolipin (2-18:1, 3-16:0, 4-18:1) + phosphatidylcholine (1-18:0, 2-18:1) <=> 1-acylglycerophosphocholine (18:0) + cardiolipin (1-18:1, 2-18:1, 3-16:0, 4-18:1)  (mitochondrial membrane)
   Genes: TAZ1
   Evidence: PMID 22345606

205. MLCL (2-18:1, 3-16:1, 4-18:1):PC (1-18:0, 2-16:1) acyltransferase, mitochondrial membrane, EC 2.3.1.23
   monolysocardiolipin (2-18:1, 3-16:1, 4-18:1) + phosphatidylcholine (1-18:0, 2-16:1) <=> cardiolipin (1-16:1, 2-18:1, 3-16:1, 4-18:1) + 1-acylglycerophosphocholine (18:0)  (mitochondrial membrane)
   Genes: TAZ1
   Evidence: PMID 22345606

206. MLCL (2-18:1, 3-16:1, 4-18:1):PC (1-16:0, 2-16:1) acyltransferase, mitochondrial membrane, EC 2.3.1.23
   monolysocardiolipin (2-18:1, 3-16:1, 4-18:1) + phosphatidylcholine (1-16:0, 2-16:1) <=> cardiolipin (1-16:1, 2-18:1, 3-16:1, 4-18:1) + 1-acylglycerophosphocholine (16:0)  (mitochondrial membrane)
   Genes: TAZ1
   Evidence: PMID 22345606

207. MLCL (2-18:1, 3-16:1, 4-18:1):PC (1-16:1, 2-16:1) acyltransferase, mitochondrial membrane, EC 2.3.1.23
   monolysocardiolipin (2-18:1, 3-16:1, 4-18:1) + phosphatidylcholine (1-16:1, 2-16:1) <=> cardiolipin (1-16:1, 2-18:1, 3-16:1, 4-18:1) + 1-acylglycerophosphocholine (16:1)  (mitochondrial membrane)
   Genes: TAZ1
   Evidence: PMID 22345606

208. MLCL (2-18:1, 3-16:1, 4-18:1):PC (1-18:1, 2-16:1) acyltransferase, mitochondrial membrane, EC 2.3.1.23
   monolysocardiolipin (2-18:1, 3-16:1, 4-18:1) + phosphatidylcholine (1-18:1, 2-16:1) <=> cardiolipin (1-16:1, 2-18:1, 3-16:1, 4-18:1) + 1-acylglycerophosphocholine (18:1)  (mitochondrial membrane)
   Genes: TAZ1
   Evidence: PMID 22345606

209. MLCL (1-16:1, 2-18:1, 4-18:1):PC (1-16:0, 2-16:1) acyltransferase, mitochondrial membrane, EC 2.3.1.23
   monolysocardiolipin (1-16:1, 2-18:1, 4-18:1) + phosphatidylcholine (1-16:0, 2-16:1) <=> cardiolipin (1-16:1, 2-18:1, 3-16:1, 4-18:1) + 1-acylglycerophosphocholine (16:0)  (mitochondrial membrane)
   Genes: TAZ1
   Evidence: PMID 22345606

210. MLCL (1-16:1, 2-18:1, 4-18:1):PC (1-16:1, 2-16:1) acyltransferase, mitochondrial membrane, EC 2.3.1.23
   monolysocardiolipin (1-16:1, 2-18:1, 4-18:1) + phosphatidylcholine (1-16:1, 2-16:1) <=> cardiolipin (1-16:1, 2-18:1, 3-16:1, 4-18:1) + 1-acylglycerophosphocholine (16:1)  (mitochondrial membrane)
   Genes: TAZ1
   Evidence: PMID 22345606

211. MLCL (1-16:1, 2-18:1, 4-18:1):PC (1-18:0, 2-16:1) acyltransferase, mitochondrial membrane, EC 2.3.1.23
   monolysocardiolipin (1-16:1, 2-18:1, 4-18:1) + phosphatidylcholine (1-18:0, 2-16:1) <=> cardiolipin (1-16:1, 2-18:1, 3-16:1, 4-18:1) + 1-acylglycerophosphocholine (18:0)  (mitochondrial membrane)
   Genes: TAZ1
   Evidence: PMID 22345606

212. MLCL (1-16:1, 2-18:1, 4-18:1):PC (1-18:1, 2-16:1) acyltransferase, mitochondrial membrane, EC 2.3.1.23
   monolysocardiolipin (1-16:1, 2-18:1, 4-18:1) + phosphatidylcholine (1-18:1, 2-16:1) <=> cardiolipin (1-16:1, 2-18:1, 3-16:1, 4-18:1) + 1-acylglycerophosphocholine (18:1)  (mitochondrial membrane)
   Genes: TAZ1
   Evidence: PMID 22345606

213. MLCL (2-18:1, 3-16:0, 4-18:1):PC (1-18:1, 2-18:1) acyltransferase, mitochondrial membrane, EC 2.3.1.23
   monolysocardiolipin (2-18:1, 3-16:0, 4-18:1) + phosphatidylcholine (1-18:1, 2-18:1) <=> 1-acylglycerophosphocholine (18:1) + cardiolipin (1-18:1, 2-18:1, 3-16:0, 4-18:1)  (mitochondrial membrane)
   Genes: TAZ1
   Evidence: PMID 22345606

214. MLCL (2-18:1, 3-16:1, 4-18:1):PC (1-18:1, 2-18:1) acyltransferase, mitochondrial membrane, EC 2.3.1.23
   monolysocardiolipin (2-18:1, 3-16:1, 4-18:1) + phosphatidylcholine (1-18:1, 2-18:1) <=> 1-acylglycerophosphocholine (18:1) + cardiolipin (1-18:1, 2-18:1, 3-16:1, 4-18:1)  (mitochondrial membrane)
   Genes: TAZ1
   Evidence: PMID 22345606

215. MLCL (1-16:0, 2-16:1, 4-16:1):PC (1-18:1, 2-16:1) acyltransferase, mitochondrial membrane, EC 2.3.1.23
   monolysocardiolipin (1-16:0, 2-16:1, 4-16:1) + phosphatidylcholine (1-18:1, 2-16:1) <=> cardiolipin (1-16:0, 2-16:1, 3-16:1, 4-16:1) + 1-acylglycerophosphocholine (18:1)  (mitochondrial membrane)
   Genes: TAZ1
   Evidence: PMID 22345606

Subsystem: Glycerophospholipid metabolism